A KEGG organism pathway
Organism: Corynebacterium deserti (Prokaryotes > Bacteria > Actinomycetota > Corynebacterium)
Projected from a reference pathway through KEGG orthologs, so not all of it need apply to this organism.

Reaction sequence 1:
1) Pyruvate => (S)-2-Acetolactate. (S)-2-Acetolactate + CO2 <=> 2 Pyruvate (R00226, EC 2.2.1.6). Catalysed by acetolactate synthase I/II/III large subunit: ilvB (CDES_06165); acetolactate synthase I/III small subunit: ilvH (CDES_06170).
2) (S)-2-Acetolactate <=> 3-Hydroxy-3-methyl-2-oxobutanoic acid (R05071, EC 1.1.1.86). Catalysed by ketol-acid reductoisomerase: ilvC (CDES_06175).
3) 3-Hydroxy-3-methyl-2-oxobutanoic acid => (R)-2,3-Dihydroxy-3-methylbutanoate. (R)-2,3-Dihydroxy-3-methylbutanoate + NADP+ <=> 3-Hydroxy-3-methyl-2-oxobutanoic acid + NADPH + H+ (R04440, EC 1.1.1.86). Catalysed by ketol-acid reductoisomerase: ilvC.
* Alternative to steps 2-3: (S)-2-Acetolactate => (R)-2,3-Dihydroxy-3-methylbutanoate. (R)-2,3-Dihydroxy-3-methylbutanoate + NADP+ <=> (S)-2-Acetolactate + NADPH + H+ (R04439, EC 1.1.1.86). Catalysed by ketol-acid reductoisomerase: ilvC.
4) (R)-2,3-Dihydroxy-3-methylbutanoate => 3-Methyl-2-oxobutanoic acid. (R)-2,3-Dihydroxy-3-methylbutanoate <=> 3-Methyl-2-oxobutanoic acid + H2O (R04441, EC 4.2.1.9). Catalysed by dihydroxy-acid dehydratase: ilvD (CDES_06150).
5) 3-Methyl-2-oxobutanoic acid <=> L-Valine. L-Valine + 2-Oxoglutarate <=> 3-Methyl-2-oxobutanoic acid + L-Glutamate (R01214, EC 2.6.1.42). Catalysed by branched-chain amino acid aminotransferase: ilvE (CDES_09990).
6) New starting compound: 2-Oxobutanoate => (S)-2-Aceto-2-hydroxybutanoate. Pyruvate + 2-Oxobutanoate <=> (S)-2-Aceto-2-hydroxybutanoate + CO2 (R08648, EC 2.2.1.6). Catalysed by acetolactate synthase I/II/III large subunit: ilvB; acetolactate synthase I/III small subunit: ilvH.
7) (S)-2-Aceto-2-hydroxybutanoate <=> (R)-3-Hydroxy-3-methyl-2-oxopentanoate (R05069, EC 1.1.1.86). Catalysed by ketol-acid reductoisomerase: ilvC.
8) (R)-3-Hydroxy-3-methyl-2-oxopentanoate => (R)-2,3-Dihydroxy-3-methylpentanoate. (R)-2,3-Dihydroxy-3-methylpentanoate + NADP+ <=> (R)-3-Hydroxy-3-methyl-2-oxopentanoate + NADPH + H+ (R05068, EC 1.1.1.86). Catalysed by ketol-acid reductoisomerase: ilvC.
9) (R)-2,3-Dihydroxy-3-methylpentanoate => (S)-3-Methyl-2-oxopentanoic acid. (R)-2,3-Dihydroxy-3-methylpentanoate <=> (S)-3-Methyl-2-oxopentanoic acid + H2O (R05070, EC 4.2.1.9). Catalysed by dihydroxy-acid dehydratase: ilvD.
10) (S)-3-Methyl-2-oxopentanoic acid <=> L-Isoleucine. L-Isoleucine + 2-Oxoglutarate <=> (S)-3-Methyl-2-oxopentanoic acid + L-Glutamate (R02199, EC 2.6.1.42). Catalysed by branched-chain amino acid aminotransferase: ilvE.

Reaction sequence 2:
1) L-Aspartate => 4-Phospho-L-aspartate. ATP + L-Aspartate <=> ADP + 4-Phospho-L-aspartate (R00480, EC 2.7.2.4). Catalysed by aspartate kinase: lysC (CDES_01365).
2) 4-Phospho-L-aspartate => L-Aspartate 4-semialdehyde. L-Aspartate 4-semialdehyde + Orthophosphate + NADP+ <=> 4-Phospho-L-aspartate + NADPH + H+ (R02291, EC 1.2.1.11). Catalysed by aspartate-semialdehyde dehydrogenase: asd (CDES_01370).
3) L-Aspartate 4-semialdehyde => (2S,4S)-4-Hydroxy-2,3,4,5-tetrahydrodipicolinate. L-Aspartate 4-semialdehyde + Pyruvate <=> (2S,4S)-4-Hydroxy-2,3,4,5-tetrahydrodipicolinate + H2O (R10147, EC 4.3.3.7). Catalysed by 4-hydroxy-tetrahydrodipicolinate synthase: dapA (CDES_08825), CDES_09455, CDES_12015.
4) (2S,4S)-4-Hydroxy-2,3,4,5-tetrahydrodipicolinate => 2,3,4,5-Tetrahydrodipicolinate. 2,3,4,5-Tetrahydrodipicolinate + NAD+ + H2O <=> (2S,4S)-4-Hydroxy-2,3,4,5-tetrahydrodipicolinate + NADH + H+ (R04198, EC 1.17.1.8). Catalysed by 4-hydroxy-tetrahydrodipicolinate reductase: dapB (CDES_08835). Alternatively: 2,3,4,5-Tetrahydrodipicolinate + NADP+ + H2O <=> (2S,4S)-4-Hydroxy-2,3,4,5-tetrahydrodipicolinate + NADPH + H+ (R04199, EC 1.17.1.8). Catalysed by 4-hydroxy-tetrahydrodipicolinate reductase: dapB.
5) 2,3,4,5-Tetrahydrodipicolinate => N-Succinyl-2-L-amino-6-oxoheptanedioate. Succinyl-CoA + 2,3,4,5-Tetrahydrodipicolinate + H2O <=> CoA + N-Succinyl-2-L-amino-6-oxoheptanedioate (R04365, EC 2.3.1.117). Catalysed by 2,3,4,5-tetrahydropyridine-2,6-dicarboxylate N-succinyltransferase: dapD (CDES_05350), CDES_05360.
6) N-Succinyl-2-L-amino-6-oxoheptanedioate => N-Succinyl-LL-2,6-diaminoheptanedioate. N-Succinyl-LL-2,6-diaminoheptanedioate + 2-Oxoglutarate <=> N-Succinyl-2-L-amino-6-oxoheptanedioate + L-Glutamate (R04475, EC 2.6.1.17). Catalysed by acetylornithine/N-succinyldiaminopimelate aminotransferase: argD (CDES_06780); N-succinyldiaminopimelate aminotransferase: dapC (CDES_04095).
7) N-Succinyl-LL-2,6-diaminoheptanedioate => LL-2,6-Diaminoheptanedioate. N-Succinyl-LL-2,6-diaminoheptanedioate + H2O <=> Succinate + LL-2,6-Diaminoheptanedioate (R02734, EC 3.5.1.18). Catalysed by succinyl-diaminopimelate desuccinylase: dapE (CDES_05365).
8) LL-2,6-Diaminoheptanedioate <=> meso-2,6-Diaminoheptanedioate (R02735, EC 5.1.1.7). Catalysed by diaminopimelate epimerase: dapF (CDES_08695).
9) meso-2,6-Diaminoheptanedioate => L-Lysine. meso-2,6-Diaminoheptanedioate <=> L-Lysine + CO2 (R00451, EC 4.1.1.20). Catalysed by diaminopimelate decarboxylase: lysA (CDES_05775), CDES_09645.

Reaction sequence 3 (genes listed for only part of it):
1) L-Aspartate => 4-Phospho-L-aspartate. Reaction R00480 (lysC), as in step 1 of reaction sequence 2.
2) 4-Phospho-L-aspartate => L-Aspartate 4-semialdehyde. Reaction R02291 (asd), as in step 2 of reaction sequence 2.
3) L-Aspartate 4-semialdehyde => L-Homoserine. L-Homoserine + NAD+ <=> L-Aspartate 4-semialdehyde + NADH + H+ (R01773, EC 1.1.1.3). Catalysed by homoserine dehydrogenase: hom (CDES_05790). Alternatively: L-Homoserine + NADP+ <=> L-Aspartate 4-semialdehyde + NADPH + H+ (R01775, EC 1.1.1.3). Catalysed by homoserine dehydrogenase: hom.
4) L-Homoserine => O-Succinyl-L-homoserine. Succinyl-CoA + L-Homoserine <=> CoA + O-Succinyl-L-homoserine (R01777, EC 2.3.1.46). Catalysed by homoserine O-acetyltransferase/O-succinyltransferase: metX (CDES_03340), CDES_04225.
5) O-Succinyl-L-homoserine => L-Cystathionine. O-Succinyl-L-homoserine + L-Cysteine <=> L-Cystathionine + Succinate (R03260, EC 2.5.1.48). Catalysed by cystathionine gamma-synthase: metB (CDES_11100).
6) From the product of step 3: L-Homoserine => O-Phospho-L-homoserine. ATP + L-Homoserine <=> ADP + O-Phospho-L-homoserine (R01771, EC 2.7.1.39). Catalysed by homoserine kinase: thrB (CDES_05795).
7) O-Phospho-L-homoserine => L-Cystathionine. Reaction R13363. No gene is listed for this step.
8) L-Cystathionine => L-Homocysteine. L-Cystathionine + H2O <=> L-Homocysteine + Ammonia + Pyruvate (R01286, EC 4.4.1.13). Catalysed by cysteine-S-conjugate beta-lyase: CDES_10475.
9) L-Homocysteine => L-Methionine. 5-Methyltetrahydropteroyltri-L-glutamate + L-Homocysteine <=> Tetrahydropteroyltri-L-glutamate + L-Methionine (R04405, EC 2.1.1.14). Catalysed by 5-methyltetrahydropteroyltriglutamate--homocysteine methyltransferase: metE (CDES_05510), CDES_09605.

Reaction sequence 4:
1) 5-Phospho-alpha-D-ribose 1-diphosphate => 1-(5-Phospho-D-ribosyl)-ATP. 1-(5-Phospho-D-ribosyl)-ATP + Diphosphate <=> ATP + 5-Phospho-alpha-D-ribose 1-diphosphate (R01071, EC 2.4.2.17). Catalysed by ATP phosphoribosyltransferase: hisG (CDES_07270).
2) 1-(5-Phospho-D-ribosyl)-ATP => Phosphoribosyl-AMP. 1-(5-Phospho-D-ribosyl)-ATP + H2O <=> Phosphoribosyl-AMP + Diphosphate (R04035, EC 3.6.1.31). Catalysed by phosphoribosyl-ATP pyrophosphohydrolase: hisE (CDES_07275).
3) Phosphoribosyl-AMP => 5-(5-Phospho-D-ribosylaminoformimino)-1-(5-phosphoribosyl)-imidazole-4-carboxamide. Phosphoribosyl-AMP + H2O <=> 5-(5-Phospho-D-ribosylaminoformimino)-1-(5-phosphoribosyl)-imidazole-4-carboxamide (R04037, EC 3.5.4.19). Catalysed by phosphoribosyl-AMP cyclohydrolase: hisI (CDES_09420).
4) 5-(5-Phospho-D-ribosylaminoformimino)-1-(5-phosphoribosyl)-imidazole-4-carboxamide <=> N-(5'-Phospho-D-1'-ribulosylformimino)-5-amino-1-(5''-phospho-D-ribosyl)-4-imidazolecarboxamide (R04640, EC 5.3.1.16). Catalysed by phosphoribosyl isomerase A: hisA (CDES_09435).
5) N-(5'-Phospho-D-1'-ribulosylformimino)-5-amino-1-(5''-phospho-D-ribosyl)-4-imidazolecarboxamide => D-erythro-1-(Imidazol-4-yl)glycerol 3-phosphate. N-(5'-Phospho-D-1'-ribulosylformimino)-5-amino-1-(5''-phospho-D-ribosyl)-4-imidazolecarboxamide + L-Glutamine <=> D-erythro-1-(Imidazol-4-yl)glycerol 3-phosphate + 1-(5'-Phosphoribosyl)-5-amino-4-imidazolecarboxamide + L-Glutamate (R04558, EC 4.3.2.10). Catalysed by imidazole glycerol-phosphate synthase subunit HisF: hisF (CDES_09425); imidazole glycerol-phosphate synthase subunit HisH: hisH (CDES_09440).
6) D-erythro-1-(Imidazol-4-yl)glycerol 3-phosphate => 3-(Imidazol-4-yl)-2-oxopropyl phosphate. D-erythro-1-(Imidazol-4-yl)glycerol 3-phosphate <=> 3-(Imidazol-4-yl)-2-oxopropyl phosphate + H2O (R03457, EC 4.2.1.19). Catalysed by imidazoleglycerol-phosphate dehydratase: hisB (CDES_09475).
7) 3-(Imidazol-4-yl)-2-oxopropyl phosphate => L-Histidinol phosphate. L-Histidinol phosphate + 2-Oxoglutarate <=> 3-(Imidazol-4-yl)-2-oxopropyl phosphate + L-Glutamate (R03243, EC 2.6.1.9). Catalysed by histidinol-phosphate aminotransferase: pat (CDES_01230), hisC (CDES_09480).
8) L-Histidinol phosphate => L-Histidinol. L-Histidinol phosphate + H2O <=> L-Histidinol + Orthophosphate (R03013, EC 3.1.3.15). Catalysed by histidinol-phosphatase: hisN (CDES_04005).
9) L-Histidinol => L-Histidinal. L-Histidinol + NAD+ <=> L-Histidinal + NADH + H+ (R03012, EC 1.1.1.23). Catalysed by histidinol dehydrogenase: hisD (CDES_09485).
10) L-Histidinal => L-Histidine. L-Histidinal + H2O + NAD+ <=> L-Histidine + NADH + H+ (R01163, EC 1.1.1.23). Catalysed by histidinol dehydrogenase: hisD.

Reaction sequence 5:
1) Phosphoenolpyruvate + D-Erythrose 4-phosphate => 2-Dehydro-3-deoxy-D-arabino-heptonate 7-phosphate. Phosphoenolpyruvate + D-Erythrose 4-phosphate + H2O <=> 2-Dehydro-3-deoxy-D-arabino-heptonate 7-phosphate + Orthophosphate (R01826, EC 2.5.1.54). Catalysed by 3-deoxy-7-phosphoheptulonate synthase: aroG1 (CDES_04835), aroG2 (CDES_09880).
2) 2-Dehydro-3-deoxy-D-arabino-heptonate 7-phosphate => 3-Dehydroquinate. 2-Dehydro-3-deoxy-D-arabino-heptonate 7-phosphate <=> 3-Dehydroquinate + Orthophosphate (R03083, EC 4.2.3.4). Catalysed by 3-dehydroquinate synthase: aroB (CDES_08090).
3) 3-Dehydroquinate => 3-Dehydroshikimate. 3-Dehydroquinate <=> 3-Dehydroshikimate + H2O (R03084, EC 4.2.1.10). Catalysed by 3-dehydroquinate dehydratase II: aroQ (CDES_02320).
4) 3-Dehydroshikimate => Shikimate. Shikimate + NADP+ <=> 3-Dehydroshikimate + NADPH + H+ (R02413, EC 1.1.1.25). Catalysed by shikimate dehydrogenase: CDES_05475.
5) Shikimate => Shikimate 3-phosphate. ATP + Shikimate <=> ADP + Shikimate 3-phosphate (R02412, EC 2.7.1.71). Catalysed by shikimate kinase: aroK (CDES_08095).
6) Shikimate 3-phosphate => 5-O-(1-Carboxyvinyl)-3-phosphoshikimate. Phosphoenolpyruvate + Shikimate 3-phosphate <=> Orthophosphate + 5-O-(1-Carboxyvinyl)-3-phosphoshikimate (R03460, EC 2.5.1.19). Catalysed by 3-phosphoshikimate 1-carboxyvinyltransferase: aroA (CDES_03860).
7) 5-O-(1-Carboxyvinyl)-3-phosphoshikimate => Chorismate. 5-O-(1-Carboxyvinyl)-3-phosphoshikimate <=> Chorismate + Orthophosphate (R01714, EC 4.2.3.5). Catalysed by chorismate synthase: aroC (CDES_08100).

Reaction sequence 6:
1) Chorismate => Anthranilate. Chorismate + Ammonia <=> Anthranilate + Pyruvate + H2O (R00985, EC 4.1.3.27). Catalysed by anthranilate synthase component I: trpE (CDES_13740); anthranilate synthase component II: trpG (CDES_13745). Alternatively: Chorismate + L-Glutamine <=> Anthranilate + Pyruvate + L-Glutamate (R00986, EC 4.1.3.27). Catalysed by anthranilate synthase component I: trpE; anthranilate synthase component II: trpG.
2) Anthranilate => N-(5-Phospho-D-ribosyl)anthranilate. N-(5-Phospho-D-ribosyl)anthranilate + Diphosphate <=> Anthranilate + 5-Phospho-alpha-D-ribose 1-diphosphate (R01073, EC 2.4.2.18). Catalysed by anthranilate phosphoribosyltransferase: trpD (CDES_13750).
3) N-(5-Phospho-D-ribosyl)anthranilate <=> 1-(2-Carboxyphenylamino)-1-deoxy-D-ribulose 5-phosphate (R03509, EC 5.3.1.24). Catalysed by indole-3-glycerol phosphate synthase / phosphoribosylanthranilate isomerase: trpC (CDES_13755); phosphoribosyl isomerase A: hisA.
4) 1-(2-Carboxyphenylamino)-1-deoxy-D-ribulose 5-phosphate => Indoleglycerol phosphate. 1-(2-Carboxyphenylamino)-1-deoxy-D-ribulose 5-phosphate <=> Indoleglycerol phosphate + CO2 + H2O (R03508, EC 4.1.1.48). Catalysed by indole-3-glycerol phosphate synthase: CDES_09410; indole-3-glycerol phosphate synthase / phosphoribosylanthranilate isomerase: trpC.
5) Indoleglycerol phosphate => L-Tryptophan. L-Serine + Indoleglycerol phosphate <=> L-Tryptophan + D-Glyceraldehyde 3-phosphate + H2O (R02722, EC 4.2.1.20). Catalysed by tryptophan synthase alpha chain: trpA (CDES_13765); tryptophan synthase beta chain: trpB (CDES_13760).

Reaction sequence 7:
1) Glycerone phosphate <=> D-Glyceraldehyde 3-phosphate. D-Glyceraldehyde 3-phosphate <=> Glycerone phosphate (R01015, EC 5.3.1.1). Catalysed by triosephosphate isomerase (TIM): tpiA (CDES_07920).
2) D-Glyceraldehyde 3-phosphate <=> 3-Phospho-D-glyceroyl phosphate. D-Glyceraldehyde 3-phosphate + Orthophosphate + NAD+ <=> 3-Phospho-D-glyceroyl phosphate + NADH + H+ (R01061, EC 1.2.1.12). Catalysed by glyceraldehyde 3-phosphate dehydrogenase (phosphorylating): CDES_04635, gap (CDES_07930).
3) 3-Phospho-D-glyceroyl phosphate <=> 3-Phospho-D-glycerate. ATP + 3-Phospho-D-glycerate <=> ADP + 3-Phospho-D-glyceroyl phosphate (R01512, EC 2.7.2.3). Catalysed by phosphoglycerate kinase: pgk (CDES_07925).
4) 3-Phospho-D-glycerate <=> 2-Phospho-D-glycerate. 2-Phospho-D-glycerate <=> 3-Phospho-D-glycerate (R01518, EC 5.4.2.11). Catalysed by 2,3-bisphosphoglycerate-dependent phosphoglycerate mutase: gpmA (CDES_02220).
5) 2-Phospho-D-glycerate <=> Phosphoenolpyruvate. 2-Phospho-D-glycerate <=> Phosphoenolpyruvate + H2O (R00658, EC 4.2.1.11). Catalysed by enolase 1/2/3: eno (CDES_04775).
6) Phosphoenolpyruvate => Pyruvate. ATP + Pyruvate <=> ADP + Phosphoenolpyruvate (R00200, EC 2.7.1.40). Catalysed by pyruvate kinase: pyk (CDES_09400), CDES_13165.

Reaction sequence 8:
1) L-Glutamate => N-Acetyl-L-glutamate. Acetyl-CoA + L-Glutamate <=> CoA + N-Acetyl-L-glutamate (R00259, EC 2.3.1.1). Catalysed by glutamate N-acetyltransferase / amino-acid N-acetyltransferase: argJ (CDES_06770); N-acetylglutamate synthase: CDES_12335.
2) N-Acetyl-L-glutamate => N-Acetyl-L-glutamate 5-phosphate. ATP + N-Acetyl-L-glutamate <=> ADP + N-Acetyl-L-glutamate 5-phosphate (R02649, EC 2.7.2.8). Catalysed by acetylglutamate kinase: argB (CDES_06775).
3) N-Acetyl-L-glutamate 5-phosphate => N-Acetyl-L-glutamate 5-semialdehyde. N-Acetyl-L-glutamate 5-semialdehyde + Orthophosphate + NADP+ <=> N-Acetyl-L-glutamate 5-phosphate + NADPH + H+ (R03443, EC 1.2.1.38). Catalysed by N-acetyl-gamma-glutamyl-phosphate reductase: argC (CDES_06765).
4) N-Acetyl-L-glutamate 5-semialdehyde => N-Acetylornithine. N-Acetylornithine + 2-Oxoglutarate <=> N-Acetyl-L-glutamate 5-semialdehyde + L-Glutamate (R02283, EC 2.6.1.11). Catalysed by acetylornithine/N-succinyldiaminopimelate aminotransferase: argD.
5) N-Acetylornithine => L-Ornithine. N-Acetylornithine + L-Glutamate <=> L-Ornithine + N-Acetyl-L-glutamate (R02282, EC 2.3.1.35). Catalysed by glutamate N-acetyltransferase / amino-acid N-acetyltransferase: argJ.

Reaction sequence 9:
1) D-Fructose 6-phosphate + D-Glyceraldehyde 3-phosphate <=> D-Erythrose 4-phosphate + D-Xylulose 5-phosphate (R01067, EC 2.2.1.1). Catalysed by transketolase: tkt (CDES_07870), CDES_13535, CDES_13540.
2) D-Erythrose 4-phosphate + D-Fructose 6-phosphate <=> Sedoheptulose 7-phosphate + D-Glyceraldehyde 3-phosphate. Sedoheptulose 7-phosphate + D-Glyceraldehyde 3-phosphate <=> D-Erythrose 4-phosphate + D-Fructose 6-phosphate (R08575, EC 2.2.1.2). Catalysed by transaldolase: tal (CDES_07875).
3) Sedoheptulose 7-phosphate + D-Glyceraldehyde 3-phosphate <=> D-Ribose 5-phosphate + D-Xylulose 5-phosphate (R01641, EC 2.2.1.1). Catalysed by transketolase: tkt, CDES_13535, CDES_13540.
4) D-Xylulose 5-phosphate <=> D-Ribulose 5-phosphate. D-Ribulose 5-phosphate <=> D-Xylulose 5-phosphate (R01529, EC 5.1.3.1). Catalysed by ribulose-phosphate 3-epimerase: rpe (CDES_07980).
5) D-Ribulose 5-phosphate <=> D-Ribose 5-phosphate. D-Ribose 5-phosphate <=> D-Ribulose 5-phosphate (R01056, EC 5.3.1.6). Catalysed by ribose 5-phosphate isomerase B: rpiB (CDES_11010).

Reaction sequence 10:
1) D-Ribulose 5-phosphate + Formaldehyde <=> D-arabino-Hex-3-ulose 6-phosphate (R05338, EC 4.1.2.43). Catalysed by 3-hexulose-6-phosphate synthase: rmpA (CDES_00570).
2) D-arabino-Hex-3-ulose 6-phosphate <=> D-Fructose 6-phosphate (R05339, EC 5.3.1.27). Catalysed by 6-phospho-3-hexuloisomerase: CDES_00565.
3) D-Fructose 6-phosphate <=> D-Fructose 1,6-bisphosphate. ATP + D-Fructose 6-phosphate <=> ADP + D-Fructose 1,6-bisphosphate (R00756, EC 2.7.1.11). Catalysed by ATP-dependent phosphofructokinase / diphosphate-dependent phosphofructokinase: pfkA (CDES_06060).
4) D-Fructose 1,6-bisphosphate <=> D-Glyceraldehyde 3-phosphate. D-Fructose 1,6-bisphosphate <=> Glycerone phosphate + D-Glyceraldehyde 3-phosphate (R01068, EC 4.1.2.13). Catalysed by fructose-bisphosphate aldolase, class II: fba (CDES_12445).

Reaction sequence 11:
1) 3-Phospho-D-glycerate <=> 3-Phosphonooxypyruvate. 3-Phospho-D-glycerate + NAD+ <=> 3-Phosphonooxypyruvate + NADH + H+ (R01513, EC 1.1.1.95). Catalysed by D-3-phosphoglycerate dehydrogenase / 2-oxoglutarate reductase: serA (CDES_06195).
2) 3-Phosphonooxypyruvate <=> O-Phospho-L-serine. O-Phospho-L-serine + 2-Oxoglutarate <=> 3-Phosphonooxypyruvate + L-Glutamate (R04173, EC 2.6.1.52). Catalysed by phosphoserine aminotransferase: serC (CDES_04170).
3) O-Phospho-L-serine => L-Serine. O-Phospho-L-serine + H2O <=> L-Serine + Orthophosphate (R00582, EC 3.1.3.3). Catalysed by phosphoserine phosphatase: serB (CDES_11410).

Reaction sequence 12:
1) Oxaloacetate + Acetyl-CoA => Citrate. Citrate + CoA <=> Acetyl-CoA + H2O + Oxaloacetate (R00351, EC 2.3.3.1, 2.3.3.5). Catalysed by citrate synthase: gltA (CDES_04175); 2-methylcitrate synthase: prpC1 (CDES_03535).
2) Citrate => Isocitrate. Citrate <=> cis-Aconitate + H2O (R01325, EC 4.2.1.3). Catalysed by aconitate hydratase: acn (CDES_07405). Then: Isocitrate <=> cis-Aconitate + H2O (R01900, EC 4.2.1.3). Catalysed by aconitate hydratase: acn. Alternatively: Citrate <=> Isocitrate (R01324, EC 4.2.1.3). Catalysed by aconitate hydratase: acn.
3) Isocitrate => 2-Oxoglutarate. Isocitrate + NADP+ <=> Oxalosuccinate + NADPH + H+ (R01899, EC 1.1.1.42). Catalysed by isocitrate dehydrogenase: icd (CDES_03395). Then: Oxalosuccinate <=> 2-Oxoglutarate + CO2 (R00268, EC 1.1.1.42). Catalysed by isocitrate dehydrogenase: icd. Alternatively: Isocitrate + NADP+ <=> 2-Oxoglutarate + CO2 + NADPH + H+ (R00267, EC 1.1.1.42). Catalysed by isocitrate dehydrogenase: icd.

Reaction sequence 13:
1) L-Glutamate => L-Glutamyl 5-phosphate. ATP + L-Glutamate <=> ADP + L-Glutamyl 5-phosphate (R00239, EC 2.7.2.11). Catalysed by glutamate 5-kinase: proB (CDES_10730).
2) L-Glutamyl 5-phosphate => L-Glutamate 5-semialdehyde. L-Glutamate 5-semialdehyde + Orthophosphate + NADP+ <=> L-Glutamyl 5-phosphate + NADPH + H+ (R03313, EC 1.2.1.41). Catalysed by glutamate-5-semialdehyde dehydrogenase: proA (CDES_10720).
3) L-Glutamate 5-semialdehyde => (S)-1-Pyrroline-5-carboxylate. L-Glutamate 5-semialdehyde <=> (S)-1-Pyrroline-5-carboxylate + H2O (R03314). Non-enzymatic.
4) (S)-1-Pyrroline-5-carboxylate => L-Proline. L-Proline + NADP+ <=> (S)-1-Pyrroline-5-carboxylate + NADPH + H+ (R01251, EC 1.5.1.2). Catalysed by pyrroline-5-carboxylate reductase: proC (CDES_02265).

Reaction sequence 14:
1) Carbamoyl phosphate + L-Ornithine => L-Citrulline. Carbamoyl phosphate + L-Ornithine <=> Orthophosphate + L-Citrulline (R01398, EC 2.1.3.3). Catalysed by ornithine carbamoyltransferase: argF (CDES_06785).
2) L-Citrulline + L-Aspartate => N-(L-Arginino)succinate. ATP + L-Citrulline + L-Aspartate <=> AMP + Diphosphate + N-(L-Arginino)succinate (R01954, EC 6.3.4.5). Catalysed by argininosuccinate synthase: argG (CDES_06795).
3) N-(L-Arginino)succinate => L-Arginine + Fumarate. N-(L-Arginino)succinate <=> Fumarate + L-Arginine (R01086, EC 4.3.2.1). Catalysed by argininosuccinate lyase: argH (CDES_06800).

Reaction sequence 15:
1) L-Serine => O-Acetyl-L-serine. L-Serine + Acetyl-CoA <=> O-Acetyl-L-serine + CoA (R00586, EC 2.3.1.30). Catalysed by serine O-acetyltransferase: cysE (CDES_11595).
2) O-Acetyl-L-serine + Hydrogen sulfide => L-Cysteine. O-Acetyl-L-serine + Hydrogen sulfide <=> L-Cysteine + Acetate (R00897, EC 2.5.1.47). Catalysed by cysteine synthase: cysK1 (CDES_11590).

Reaction sequence 16:
1) Chorismate <=> Prephenate (R01715, EC 5.4.99.5). Catalysed by chorismate mutase: CDES_04305.
2) Prephenate => Phenylpyruvate. Prephenate <=> Phenylpyruvate + H2O + CO2 (R01373, EC 4.2.1.51). Catalysed by prephenate dehydratase: pheA (CDES_13040).
3) Phenylpyruvate => L-Phenylalanine. L-Phenylalanine + 2-Oxoglutarate <=> Phenylpyruvate + L-Glutamate (R00694, EC 2.6.1.9). Catalysed by histidinol-phosphate aminotransferase: pat, hisC.

Reaction sequence 17:
1) Chorismate => Prephenate. Reaction R01715 (CDES_04305), as in step 1 of reaction sequence 16.
2) Prephenate => 3-(4-Hydroxyphenyl)pyruvate. Prephenate + NAD+ <=> 3-(4-Hydroxyphenyl)pyruvate + CO2 + NADH + H+ (R01728, EC 1.3.1.12). Catalysed by prephenate dehydrogenase: CDES_01255.
3) 3-(4-Hydroxyphenyl)pyruvate => L-Tyrosine. L-Tyrosine + 2-Oxoglutarate <=> 3-(4-Hydroxyphenyl)pyruvate + L-Glutamate (R00734, EC 2.6.1.9). Catalysed by histidinol-phosphate aminotransferase: pat, hisC.

Reaction sequence 18 (genes listed for only part of it):
1) Pyruvate => (R)-2-Methylmalate. Reaction R07399. No gene is listed for this step.
2) (R)-2-Methylmalate => 2-Methylmaleate. (R)-2-Methylmalate <=> 2-Methylmaleate + H2O (R03896, EC 4.2.1.35). Catalysed by 3-isopropylmalate/(R)-2-methylmalate dehydratase large subunit: leuC (CDES_06365); 3-isopropylmalate/(R)-2-methylmalate dehydratase small subunit: leuD (CDES_06370).
3) 2-Methylmaleate => D-erythro-3-Methylmalate. 2-Methylmaleate + H2O <=> D-erythro-3-Methylmalate (R03898, EC 4.2.1.35). Catalysed by 3-isopropylmalate/(R)-2-methylmalate dehydratase large subunit: leuC; 3-isopropylmalate/(R)-2-methylmalate dehydratase small subunit: leuD.
4) D-erythro-3-Methylmalate => 2-Oxobutanoate. 2-Oxobutanoate + CO2 + NADH + H+ <=> D-erythro-3-Methylmalate + NAD+ (R00994, EC 1.1.1.85). Catalysed by 3-isopropylmalate dehydrogenase: leuB (CDES_06205).

Further reactions:
* L-2-Amino-6-oxoheptanedioate => meso-2,6-Diaminoheptanedioate. meso-2,6-Diaminoheptanedioate + NADP+ + H2O <=> L-2-Amino-6-oxoheptanedioate + Ammonia + NADPH + H+ (R02755, EC 1.4.1.16). Catalysed by diaminopimelate dehydrogenase: ddh (CDES_11895).
* L-Threonine => 2-Oxobutanoate. L-Threonine <=> 2-Oxobutanoate + Ammonia (R00996, EC 4.3.1.19). Catalysed by threonine dehydratase: ilvA (CDES_09595).
* L-Methionine => S-Adenosyl-L-methionine. Orthophosphate + Diphosphate + S-Adenosyl-L-methionine <=> ATP + L-Methionine + H2O (R00177, EC 2.5.1.6). Catalysed by S-adenosylmethionine synthetase: metK (CDES_08005).
* S-Adenosyl-L-homocysteine => S-Ribosyl-L-homocysteine. S-Adenosyl-L-homocysteine + H2O <=> S-Ribosyl-L-homocysteine + Adenine (R00194, EC 3.2.2.9). Catalysed by adenosylhomocysteine nucleosidase: CDES_12575.
* O-Phospho-L-homoserine => L-Threonine. O-Phospho-L-homoserine + H2O <=> L-Threonine + Orthophosphate (R01466, EC 4.2.3.1). Catalysed by threonine synthase: thrC (CDES_10060).
* L-Arogenate => L-Phenylalanine. L-Arogenate <=> L-Phenylalanine + H2O + CO2 (R00691, EC 4.2.1.51). Catalysed by prephenate dehydratase: pheA.
* D-Ribose 5-phosphate => 5-Phospho-alpha-D-ribose 1-diphosphate. ATP + D-Ribose 5-phosphate <=> AMP + 5-Phospho-alpha-D-ribose 1-diphosphate (R01049, EC 2.7.6.1). Catalysed by ribose-phosphate pyrophosphokinase: prs (CDES_04660).
* Pyruvate => Oxaloacetate. ATP + Pyruvate + HCO3- <=> ADP + Orthophosphate + Oxaloacetate (R00344, EC 6.4.1.1). Catalysed by pyruvate carboxylase: pyc (CDES_03520).
* 3-Methyl-2-oxobutanoic acid => alpha-Isopropylmalate. alpha-Isopropylmalate + CoA <=> Acetyl-CoA + 3-Methyl-2-oxobutanoic acid + H2O (R01213, EC 2.3.3.13). Catalysed by 2-isopropylmalate synthase: leuA (CDES_01355).
* alpha-Isopropylmalate => (2R,3S)-3-Isopropylmalate. (2R,3S)-3-Isopropylmalate <=> alpha-Isopropylmalate (R10170, EC 4.2.1.33). Catalysed by 3-isopropylmalate/(R)-2-methylmalate dehydratase large subunit: leuC; 3-isopropylmalate/(R)-2-methylmalate dehydratase small subunit: leuD.
* (2R,3S)-3-Isopropylmalate => 4-Methyl-2-oxopentanoate. (2R,3S)-3-Isopropylmalate + NAD+ <=> 4-Methyl-2-oxopentanoate + CO2 + NADH + H+ (R10052, EC 1.1.1.85). Catalysed by 3-isopropylmalate dehydrogenase: leuB.
* L-Aspartate => L-Asparagine. ATP + L-Aspartate + L-Glutamine + H2O <=> AMP + Diphosphate + L-Asparagine + L-Glutamate (R00578, EC 6.3.5.4). Catalysed by asparagine synthase (glutamine-hydrolysing): asnB (CDES_09965).
* L-Glutamate => L-Glutamine. ATP + L-Glutamate + Ammonia <=> ADP + Orthophosphate + L-Glutamine (R00253, EC 6.3.1.2). Catalysed by glutamine synthetase: glnA1 (CDES_10035), glnA2 (CDES_10105).
* L-Glutamine => L-Glutamate. 2 L-Glutamate + NADP+ <=> L-Glutamine + 2-Oxoglutarate + NADPH + H+ (R00114, EC 1.4.1.13). Catalysed by glutamate synthase (NADPH) large chain: gltB (CDES_01065); glutamate synthase (NADPH) small chain: gltD (CDES_01070).
* Glycine <=> L-Serine. 5,10-Methylenetetrahydrofolate + Glycine + H2O <=> Tetrahydrofolate + L-Serine (R00945, EC 2.1.2.1). Catalysed by glycine hydroxymethyltransferase: glyA (CDES_04855).
* L-Serine => Pyruvate. L-Serine <=> Pyruvate + Ammonia (R00220, EC 4.3.1.17, 4.3.1.19). Catalysed by L-serine dehydratase: sdaA (CDES_08225); threonine dehydratase: ilvA.
* 2-Oxoglutarate <=> L-Glutamate. L-Alanine + 2-Oxoglutarate <=> Pyruvate + L-Glutamate (R00258, EC 2.6.1.2). Catalysed by alanine-synthesizing transaminase: aspC (CDES_12775).
* (S)-1-Pyrroline-5-carboxylate => L-Proline. L-Proline + NAD+ <=> (S)-1-Pyrroline-5-carboxylate + NADH + H+ (R01248, EC 1.5.1.2). Catalysed by pyrroline-5-carboxylate reductase: proC.
* O-Phospho-L-serine => L-Cysteine. O-Phospho-L-serine + Hydrogen sulfide <=> L-Cysteine + Orthophosphate (R07274, EC 2.5.1.47). Catalysed by cysteine synthase: cysK1.
* L-Histidinol => L-Histidine. L-Histidinol + 2 NAD+ + H2O <=> L-Histidine + 2 NADH + 2 H+ (R01158, EC 1.1.1.23). Catalysed by histidinol dehydrogenase: hisD.
* L-Leucine <=> 4-Methyl-2-oxopentanoate. L-Leucine + 2-Oxoglutarate <=> 4-Methyl-2-oxopentanoate + L-Glutamate (R01090, EC 2.6.1.42). Catalysed by branched-chain amino acid aminotransferase: ilvE.

The pathway described above: Biosynthesis of amino acids - Corynebacterium deserti
KEGG pathway cdx01230
Class: Pathway map

This map presents a modular architecture of the biosynthesis pathways of twenty amino acids, which may be viewed as consisting of the core part and its extensions. The core part is the KEGG module for conversion of three-carbon compounds from glyceraldehyde-3P to pyruvate, together with the pathways around serine and glycine. This KEGG module is the most conserved one in the KEGG MODULE database and is found in almost all the completely sequenced genomes. The extensions are the pathways containing the reaction modules RM001, RM033, RM032, and RM002 for biosynthesis of branched-chain amino acids (left) and basic amino acids (bottom), and the pathways for biosynthesis of histidine and aromatic amino acids (top right). It is interesting to note that the so-called essential amino acids that cannot be synthesized in human and other organisms generally appear in these extensions. Furthermore, the bottom extension of basic amino acids appears to be most divergent containing multiple pathways for lysine biosynthesis and multiple gene sets for arginine biosynthesis.

Modules complete in this genome:
* Lysine biosynthesis, DAP dehydrogenase pathway, aspartate => lysine (M00526)
* Valine/isoleucine biosynthesis, pyruvate => valine / 2-oxobutanoate => isoleucine (M00019)
* Serine biosynthesis, glycerate-3P => serine (M00020)
* Cysteine biosynthesis, serine => cysteine (M00021)
* Shikimate pathway, phosphoenolpyruvate + erythrose-4P => chorismate (M00022)
* Tryptophan biosynthesis, chorismate => tryptophan (M00023)
* Histidine biosynthesis, PRPP => histidine (M00026)
* Ornithine biosynthesis, glutamate => ornithine (M00028)
* Formaldehyde assimilation, ribulose monophosphate pathway (M00345)
* Citrate cycle, first carbon oxidation, oxaloacetate => 2-oxoglutarate (M00010)
* Glycolysis, core module involving three-carbon compounds (M00002)
* PRPP biosynthesis, ribose-5P => PRPP (M00005)
* Pentose phosphate pathway, non-oxidative phase, fructose-6P => ribose-5P (M00007)
* Proline biosynthesis, glutamate => proline (M00015)
* Lysine biosynthesis, succinyl-DAP pathway, aspartate => lysine (M00016)
* Methionine biosynthesis, aspartate => homoserine => methionine (M00017)
* Threonine biosynthesis, aspartate => homoserine => threonine (M00018)
* Isoleucine biosynthesis, threonine => 2-oxobutanoate => isoleucine (M00570)
* Leucine biosynthesis, 2-oxoisovalerate => 2-oxoisocaproate (M00432)
* Arginine biosynthesis, ornithine => arginine (M00844)
